One subsystem of Gut microbiome atlas model msp_0385, a genome-scale metabolic model of [Ruminococcaceae] bacterium D16 / Clostridiales bacterium Choco116 (metagenomic species pangenome msp_0385): 8 reactions.
The model file names no subsystems; reactions are grouped by the subsystem or pathway that their identifiers have in BiGG, VMH, KEGG or MetaCyc, so a group may be only a fragment of its pathway.

1. L-Phenylalanine:2-oxoglutarate aminotransferase, EC 2.6.1.1, 2.6.1.1, 2.6.1.9, 2.6.1.5, 2.6.1.57, 2.6.1.58, 2.6.1.9
   2-Oxoglutarate + L-Phenylalanine <-> L-Glutamate + Phenylpyruvate  (cytosol)

2. D-Phenylalanine:2-oxoglutarate aminotransferase, EC 2.6.1.21
   2-Oxoglutarate + D-Phenylalanine <-> Phenylpyruvate + D-Glutamate  (cytosol)

3. Succinyl-CoA:acetyl-CoA C-acyltransferase, EC 2.3.1.16, 2.3.1.174
   CoA + 3-Oxoadipyl-CoA -> Acetyl-CoA + Succinyl-CoA  (cytosol)

4. N-Benzoylglycine amidohydrolase, EC 3.5.1.32
   H2O + Hippurate <-> Glycine + Benzoate  (cytosol)

5. Phenylpropanoate:NAD+ delta2-oxidoreductase, EC 1.3.1.31
   NADH + H+ + (E)-Cinnamate -> NAD + Phenylpropanoate  (cytosol)

6. 2-phenylacetamide amidohydrolase, EC 3.5.1.4
   H2O + H+ + 2-Phenylacetamide <-> NH3 + PACT  (cytosol)

7. Phenylacetate:CoA ligase, EC 6.2.1.30
   ATP + CoA + PACT -> PPi + AMP + Phenylacetyl-CoA  (cytosol)

8. (S)-3-hydroxyacyl-CoA:NAD+ oxidoreductase, EC 1.1.1.35
   NADH + H+ + 3-Oxoadipyl-CoA -> NAD + (3S)-3-Hydroxyadipyl-CoA  (cytosol)

Subsystem: Phenylalanine metabolism